MetaCyc:GDP-alpha-D-glucose biosynthesis in an organism or community that the file does not name
Subsystem of Model Exported from COBRA Toolbox (emilpaulitz/PCM), a genome-scale metabolic model of an organism or community that the file does not name. It holds 4 reactions and 1 gene.

reaction | equation | compartment | EC | gene rule | PMID
Phosphoglucomutase | beta-D-glucose 6-phosphate -> Glucose 1-phosphate | chloroplast | 5.4.2.2 | ATJea_5G50700 | -
Phosphoglucomutase (reversible) | Glucose 1-phosphate -> beta-D-glucose 6-phosphate | chloroplast | 5.4.2.2 | ATJea_5G50700 | -
alpha-D-glucose 1,6-phosphomutase | 2 H+, proton + Glucose 1-phosphate -> D-Glucose 6-phosphate | chloroplast | 5.4.2.2 | ATJea_5G50700 | -
alpha-D-glucose 1,6-phosphomutase (reversible) | D-Glucose 6-phosphate -> 2 H+, proton + Glucose 1-phosphate | chloroplast | 5.4.2.2 | ATJea_5G50700 | -